Valine, leucine, and isoleucine metabolism in Bifidobacterium angulatum DSM 20098
Subsystem of AGORA2 Bifidobacterium angulatum DSM 20098, a genome-scale metabolic model of Bifidobacterium angulatum DSM 20098, version 2.01. It holds 20 reactions and 14 genes.

1. dihydroxy-acid dehydratase (2,3-dihydroxy-3-methylbutanoate), EC 4.2.1.9
   (R)-2,3-Dihydroxy-3-methylbutanoate -> 3-methyl-2-oxobutanoate + Water  (cytosol)
   Genes: 518635.7.430.peg
   MetaNetX MNXR68691

2. 3-methyl-2-oxobutanoate synthase, EC 2.3.3.13, 4.1.3.12
   3-Carboxy-3-hydroxy-4-methylpentanoate + Coenzyme A + proton <-> 3-methyl-2-oxobutanoate + Acetyl-CoA + Water  (cytosol)
   Genes: 518635.7.3.peg
   MetaNetX MNXR3135

3. Valine Transaminase, EC 2.6.1.42, 2.6.1.6
   2-Oxoglutarate + L-valine <-> 3-methyl-2-oxobutanoate + L-glutamate  (cytosol)
   Genes: 518635.7.803_18.peg
   KEGG R01214; MetaNetX MNXR96230

4. Isoleucine Transaminase, EC 2.6.1.42
   2-Oxoglutarate + L-isoleucine <-> 3-methyl-2-oxopentanoate + L-glutamate  (cytosol)
   Genes: 518635.7.803_18.peg
   Rhea 24804; KEGG R02199; MetaNetX MNXR96228

5. Leucine Transaminase, EC 2.6.1.42, 2.6.1.6, 2.6.1.67
   2-Oxoglutarate + L-leucine <-> 4-methyl-2-oxopentanoate + L-glutamate  (cytosol)
   Genes: 518635.7.803_18.peg
   Rhea 18324; KEGG R01090; MetaNetX MNXR96229

6. (2R,3S)-3-methylmalate:NAD+ oxidoreductase
   D-erythro-3-Methylmalate + Nicotinamide adenine dinucleotide -> 2-Oxobutanoate + Carbon dioxide + Nicotinamide adenine dinucleotide - reduced  (cytosol)
   Genes: 518635.7.1290.peg

7. (S)-2-Aceto-2-hydroxybutanoate pyruvate-lyase (carboxylating), EC 2.2.1.6
   2-Oxobutanoate + Hydroxy ethyl Thiamin diphosphate <-> (S)-2-Aceto-2-hydroxybutanoate + Thiamine diphosphate  (cytosol)
   Genes: 518635.7.1440_7.peg or 518635.7.1441_6.peg
   MetaNetX MNXR79679

8. (S)-2-Aceto-2-hydroxybutanoate isomerase, EC 1.1.1.86, 5.4.99.3
   (S)-2-Aceto-2-hydroxybutanoate <-> (R)-3-Hydroxy-3-methyl-2-oxopentanoate  (cytosol)
   Genes: 518635.5.peg.421 and 518635.5.peg.422
   MetaNetX MNXR76597

9. (R)-2,3-Dihydroxy-3-methylpentanoate:NADP+ oxidoreductase, EC 1.1.1.86
   (R)-2,3-Dihydroxy-3-methylpentanoate + Nicotinamide adenine dinucleotide phosphate <-> (R)-3-Hydroxy-3-methyl-2-oxopentanoate + proton + Nicotinamide adenine dinucleotide phosphate - reduced  (cytosol)
   Genes: 518635.5.peg.421 and 518635.5.peg.422
   MetaNetX MNXR83171

10. ketol-acid reductoisomerase (2-Acetolactate), EC 1.1.1.86
   (S)-2-Aceto-2-hydroxybutanoate + proton + Nicotinamide adenine dinucleotide phosphate - reduced <-> (R)-2,3-Dihydroxy-3-methylpentanoate + Nicotinamide adenine dinucleotide phosphate  (cytosol)
   Genes: 518635.7.297.peg or 518635.7.298.peg

11. Dihydroxy-acid dehydratase (2,3-dihydroxy-3-methylpentanoate), EC 4.2.1.9
   (R)-2,3-Dihydroxy-3-methylpentanoate -> 3-methyl-2-oxopentanoate + Water  (cytosol)
   Genes: 518635.7.430.peg
   MetaNetX MNXR79704

12. pyruvatethiamin diphosphate acetaldehydetransferase, EC 2.2.1.6
   proton + Pyruvate + Thiamine diphosphate -> Carbon dioxide + Hydroxy ethyl Thiamin diphosphate  (cytosol)
   Genes: 518635.5.peg.1432 and 518635.5.peg.1433
   MetaNetX MNXR73600

13. 2-Acetolactate pyruvate-lyase (carboxylating), EC 2.2.1.6
   (S)-2-Acetolactate + Thiamine diphosphate <-> Hydroxy ethyl Thiamin diphosphate + Pyruvate  (cytosol)
   Genes: 518635.7.1440_7.peg or 518635.7.1441_6.peg
   MetaNetX MNXR70454

14. 3-isopropylmalate dehydrogenase (EC 1.1.1.85)
   3-Carboxy-2-hydroxy-4-methylpentanoate + Nicotinamide adenine dinucleotide <-> 3-Carboxy-4-methyl-2-oxopentanoate + proton + Nicotinamide adenine dinucleotide - reduced  (cytosol)
   Genes: 518635.7.1290.peg
   MetaNetX MNXR3132

15. 2-Oxo-4-methyl-3-carboxypentanoate decarboxylation, EC 1.1.1.85
   3-Carboxy-4-methyl-2-oxopentanoate + proton -> 4-methyl-2-oxopentanoate + Carbon dioxide  (cytosol)
   MetaNetX MNXR3962

16. 3-isopropylmalate dehydratase, EC 4.2.1.33
   3-Carboxy-2-hydroxy-4-methylpentanoate <-> 2-Isopropylmaleate + Water  (cytosol)
   Genes: 518635.7.1541_15.peg or 518635.7.1542_16.peg
   MetaNetX MNXR3134

17. 2-isopropylmalate hydratase, EC 4.2.1.33
   2-Isopropylmaleate + Water <-> 3-Carboxy-3-hydroxy-4-methylpentanoate  (cytosol)
   Genes: 518635.7.1541_15.peg or 518635.7.1542_16.peg
   MetaNetX MNXR3133

18. ketol-acid reductoisomerase (2,3-dihydroxy-3-methylbutanoate), EC 1.1.1.86
   (R)-2,3-Dihydroxy-3-methylbutanoate + Nicotinamide adenine dinucleotide phosphate <-> (S)-2-Acetolactate + proton + Nicotinamide adenine dinucleotide phosphate - reduced  (cytosol)
   Genes: 518635.7.297.peg or 518635.7.298.peg
   MetaNetX MNXR69294

19. (S)-2-Acetolactate isomerase, EC 5.4.99.3, 1.1.1.86
   (S)-2-Acetolactate <-> 2-Oxo-3-hydroxyisovalerate  (cytosol)
   Genes: 518635.7.297.peg or 518635.7.298.peg
   MetaNetX MNXR74397

20. ketol-acid reductoisomerase (2,3-dihydroxy-3-methylbutanoate), EC 1.1.1.86
   (R)-2,3-Dihydroxy-3-methylbutanoate + Nicotinamide adenine dinucleotide phosphate <-> 2-Oxo-3-hydroxyisovalerate + proton + Nicotinamide adenine dinucleotide phosphate - reduced  (cytosol)
   Genes: 518635.7.297.peg or 518635.7.298.peg
   MetaNetX MNXR74267